One subsystem of Phycisphaera-mikurensis (paromita98/RECONSTRUCTION-OF-GENOME-SCALE-METABOLIC-MODEL), a genome-scale metabolic model of Phycisphaera mikurensis: 11 reactions.

- Phosphate + Adenosine <-> Adenine + Ribose 1-phosphate in the cytosol. Adenosine:phosphate alpha-D-ribosyltransferase (EC 2.4.2.1), no gene assigned. KEGG R01561; MetaNetX MNXR103343.
- Phosphate + Deoxyadenosine <-> Adenine + deoxyribose-1-phosphate in the cytosol. Deoxyadenosine:orthophosphate ribosyltransferase (EC 2.4.2.1), no gene assigned. KEGG R02557; MetaNetX MNXR103344.
- Phosphate + Deoxyguanosine <-> Guanine + deoxyribose-1-phosphate in the cytosol. Deoxyguanosine:orthophosphate ribosyltransferase (EC 2.4.2.1), no gene assigned. KEGG R01969; MetaNetX MNXR103346.
- Phosphate + Guanosine <-> Ribose 1-phosphate + Guanine in the cytosol. guanosine:phosphate alpha-D-ribosyltransferase (EC 2.4.2.1), no gene assigned. KEGG R02147; MetaNetX MNXR103345.
- Phosphate + Inosine <-> Ribose 1-phosphate + HYXN in the cytosol. inosine:phosphate alpha-D-ribosyltransferase (EC 2.4.2.1), no gene assigned. KEGG R01863; MetaNetX MNXR103347.
- Phosphate + Deoxyinosine <-> HYXN + deoxyribose-1-phosphate in the cytosol. Deoxyinosine:orthophosphate ribosyltransferase (EC 2.4.2.1), no gene assigned. KEGG R02748; MetaNetX MNXR103348.
- Phosphate + Deoxyuridine <-> Uracil + deoxyribose-1-phosphate in the cytosol. deoxyuridine:orthophosphate 2-deoxy-D-ribosyltransferase (EC 2.4.2.1), no gene assigned. KEGG R02484; MetaNetX MNXR97818.
- Phosphate + Nebularine <-> Ribose 1-phosphate + Purine in the cytosol. purine-nucleoside:phosphate ribosyltransferase (EC 2.4.2.1), no gene assigned. KEGG R08368; MetaNetX MNXR103350.
- Phosphate + N-Ribosylnicotinamide -> H+ + Ribose 1-phosphate + Nicotinamide in the cytosol. N-Ribosylnicotinamide:orthophosphate ribosyltransferase (EC 2.4.2.1), no gene assigned. KEGG R02294; MetaNetX MNXR103048.
- Phosphate + Nicotinate D-ribonucleoside -> H+ + Ribose 1-phosphate + Niacin in the cytosol. Nicotinate D-ribonucleoside:orthophosphate ribosyltransferase (EC 2.4.2.1), no gene assigned. KEGG R02295; MetaNetX MNXR102011.
- Phosphate + Xanthosine -> Ribose 1-phosphate + XAN in the cytosol. Xanthosine:orthophosphate ribosyltransferase (EC 2.4.2.1), no gene assigned. KEGG R02297; MetaNetX MNXR103349.

Subsystem: nucleoside and nucleotide degradation (archaea)